Methionine Metabolism in an organism or community that the file does not name
Subsystem of CP060288 (sDiegoMart/coralme), a genome-scale metabolic model of an organism or community that the file does not name. It holds 11 reactions and 13 genes.
The model file names no subsystems; reactions are grouped by the subsystem or pathway that their identifiers have in BiGG, VMH, KEGG or MetaCyc, so a group may be only a fragment of its pathway.

1. Adenosylhomocysteinase (AHCi), EC 3.3.1.1
   H2O + S-Adenosyl-L-homocysteine ⇌ Adenosine + L-Homocysteine  (cytosol)
   Genes: G_PA14_05620 [H7683_12295]

2. Methionine synthase (METS), EC 2.1.1.13, 2.1.1.14
   5-Methyltetrahydrofolate + L-Homocysteine → H+ + L-Methionine + 5,6,7,8-Tetrahydrofolate  (cytosol)
   Genes: G_PA14_40670 [H7683_21935] or G_PA14_39590 [H7683_00555]

3. Methionine adenosyltransferase (METAT), EC 2.5.1.6
   ATP + H2O + L-Methionine → Phosphate + Diphosphate + S-Adenosyl-L-methionine  (cytosol)
   Genes: G_PA14_07090 [H7683_12330]

4. Methionine oxidation (spontaneous) (METOX1s)
   Hydrogen peroxide + L-Methionine → H2O + L-Methionine Sulfoxide  (cytosol)
   Genes: G_PA_s0001 [PA_s0001]

5. L-methionine-S-oxide reductase (METSOXR1), EC 1.8.4.13, 1.8.4.14, 1.8.4.11
   Reduced thioredoxin + L-Methionine Sulfoxide → H2O + L-Methionine + Oxidized thioredoxin  (cytosol)
   Genes: ((G_PA14_66330 [H7683_13105] or G_PA14_27570 [H7683_24045]) and G_PA14_69200 [H7683_11735]) or ((G_PA14_66330 [H7683_13105] or G_PA14_27570 [H7683_24045]) and G_PA14_11340 [H7683_05980])

6. Methionine oxidation 2 (spontaneous) (METOX2s)
   Hydrogen peroxide + L-Methionine → H2O + L-methionine-R-sulfoxide  (cytosol)
   Genes: G_PA_s0001 [PA_s0001]

7. L-methionine-R-sulfoxide reductase (METSOXR2), EC 1.8.4.14, 1.8.4.11
   Reduced thioredoxin + L-methionine-R-sulfoxide → H2O + L-Methionine + Oxidized thioredoxin  (cytosol)
   Genes: ((G_PA14_66330 [H7683_13105] or G_PA14_27570 [H7683_24045]) and G_PA14_69200 [H7683_11735]) or ((G_PA14_66330 [H7683_13105] or G_PA14_27570 [H7683_24045]) and G_PA14_11340 [H7683_05980])

8. Homoserine O trans acetylase (HSERTA), EC 2.3.1.31
   Acetyl-CoA + L-Homoserine ⇌ CoA + O Acetyl L homoserine  (cytosol)
   Genes: G_PA14_05080 [H7683_07335] and G_PA14_05070 [H7683_07340]

9. O acetylhomoserine  thiol  lyase (AHSERL2), EC 2.5.1.49, 2.5.1.-
   O Acetyl L homoserine + Hydrogen sulfide → H+ + Acetate + L-Homocysteine  (cytosol)
   Genes: G_PA14_66440 [H7683_13055] or G_PA14_23930 [H7683_20140]

10. O-succinylhomoserine lyase (L-cysteine) (SHSL1), EC 2.5.1.48, 2.5.1.-
   L-Cysteine + O-Succinyl-L-homoserine → H+ + Succinate + L-Cystathionine  (cytosol)
   Genes: G_PA14_23930 [H7683_20140]

11. O succinylhomoserine lyase  elimination   reversible (SHSL4r), EC 2.5.1.48, 4.2.99.9, 4.3.1.-, 2.5.1.-
   H2O + O-Succinyl-L-homoserine → Ammonium + H+ + 2-Oxobutanoate + Succinate  (cytosol)
   Genes: G_PA14_23930 [H7683_20140]